One subsystem of results_no_weight_file (opencobra/cobratoolbox), a genome-scale metabolic model of Escherichia coli str. K-12 substr. MG1655: 123 reactions.
The model file names no subsystems; reactions are grouped by the subsystem or pathway that their identifiers have in BiGG, VMH, KEGG or MetaCyc, so a group may be only a fragment of its pathway.

1. (R)-2-Methyl-3-oxopropanoyl-CoA CoA-carbonylmutase
   (R)-Methylmalonyl-CoA <-> Succinyl-CoA  (cytosol)

2. L-leucine:NAD+ oxidoreductase(deaminating)
   H2O + NAD+ + L-Leucine <-> 4mop + H+ + NADH + NH3  (cytosol)

3. L-Leucine:2-oxoglutarate aminotransferase
   akg + L-Leucine <-> 4mop + glu-L  (cytosol)

4. rxn07432
   4mop + Thiamine diphosphate <-> CO2 + 3-Methyl-1-hydroxybutyl-TPP  (cytosol)

5. rxn07433
   Enzyme N6-(lipoyl)lysine + 3-Methyl-1-hydroxybutyl-TPP <-> Thiamine diphosphate + S-(3-Methylbutanoyl)-dihydrolipoamide-E  (cytosol)

6. 3-methylbutanoyl-CoA:enzyme N6-(dihydrolipoyl)lysine
   Isovaleryl-CoA + Dihydrolipoamide-E <-> CoA + S-(3-Methylbutanoyl)-dihydrolipoamide-E  (cytosol)

7. rxn07430
   3mob + Thiamine diphosphate <-> CO2 + 2-Methyl-1-hydroxypropyl-TPP  (cytosol)

8. rxn07431
   Enzyme N6-(lipoyl)lysine + 2-Methyl-1-hydroxypropyl-TPP <-> Thiamine diphosphate + Enzyme N6-(S-[2-methylpropanoyl]dihydrolipoyl)lysine  (cytosol)

9. 2-methylpropanoyl-CoA:enzyme N6-(dihydrolipoyl)lysine
   Isobutyryl-CoA + Dihydrolipoamide-E <-> CoA + Enzyme N6-(S-[2-methylpropanoyl]dihydrolipoyl)lysine  (cytosol)

10. rxn07434
   3mop + Thiamine diphosphate <-> CO2 + 2-Methyl-1-hydroxybutyl-TPP  (cytosol)

11. rxn07435
   Enzyme N6-(lipoyl)lysine + 2-Methyl-1-hydroxybutyl-TPP <-> Thiamine diphosphate + S-(2-Methylbutanoyl)-dihydrolipoamide-E  (cytosol)

12. (S)-2-methylbutanoyl-CoA:enzyme N6-(dihydrolipoyl)lysine
   Dihydrolipoamide-E + (S)-2-Methylbutanoyl-CoA <-> CoA + S-(2-Methylbutanoyl)-dihydrolipoamide-E  (cytosol)

13. 4-methyl-2-oxopentanoate:ferredoxin oxidoreductase (decarboxylating
   4mop + CoA + 2 Oxidizedferredoxin <-> CO2 + H+ + 2 Reducedferredoxin + Isovaleryl-CoA  (cytosol)

14. 3-methyl-2-oxobutanoate:ferredoxin oxidoreductase(decarboxylating
   3mob + CoA + 2 Oxidizedferredoxin <-> CO2 + H+ + 2 Reducedferredoxin + Isobutyryl-CoA  (cytosol)

15. (S)-3-methyl-2-oxopentanoate:ferredoxin oxidoreductase(decarboxylating
   3mop + CoA + 2 Oxidizedferredoxin <-> CO2 + H+ + 2 Reducedferredoxin + (S)-2-Methylbutanoyl-CoA  (cytosol)

16. 2-Methylbutanoyl-CoA:(acceptor) oxidoreductase
   A + (S)-2-Methylbutanoyl-CoA <-> AH2 + Tiglyl-CoA  (cytosol)

17. 2-methylpropanoyl-CoA:(acceptor) 2,3-oxidoreductase
   A + Isobutyryl-CoA <-> AH2 + 2-Methylprop-2-enoyl-CoA  (cytosol)

18. (S)-3-Hydroxyisobutyryl-CoA hydro-lyase
   H2O + 2-Methylprop-2-enoyl-CoA <-> (S)-3-Hydroxyisobutyryl-CoA  (cytosol)

19. (S)-3-Hydroxyisobutyryl-CoA hydrolase
   H2O + (S)-3-Hydroxyisobutyryl-CoA <-> CoA + (2R)-3-hydroxy-2-methylpropanoate  (cytosol)

20. 3-Hydroxy-2-methylpropanoate:NAD+ oxidoreductase
   NAD+ + (2R)-3-hydroxy-2-methylpropanoate <-> H+ + NADH + (2S)-2-methyl-3-oxopropanoate  (cytosol)

21. (S)-Methylmalonate semialdehyde:NAD+ oxidoreductase (CoA-propanoylating)
   CoA + NAD+ + (2S)-2-methyl-3-oxopropanoate <-> CO2 + H+ + NADH + Propanoyl-CoA  (cytosol)

22. Propanoyl-CoA:acetyl-CoA C-acyltransferase
   Acetyl-CoA + Propanoyl-CoA <-> CoA + 2-Methylacetoacetyl-CoA  (cytosol)

23. (2S,3S)-3-hydroxy-2-methylbutanoyl-CoA:NAD+ oxidoreductase
   NAD+ + 2-methyl-3-hydroxy-butyryl-CoA <-> H+ + NADH + 2-Methylacetoacetyl-CoA  (cytosol)

24. Propanoyl-CoA:carbon-dioxide ligase (ADP-forming)
   ATP C10H12N5O13P3 + hco3 + Propanoyl-CoA <-> ADP C10H12N5O10P2 + (S)-Methylmalonyl-CoA + Phosphate  (cytosol)

25. (R)-2-Methyl-3-oxopropanoyl-CoA 2-epimerase
   (R)-Methylmalonyl-CoA <-> (S)-Methylmalonyl-CoA  (cytosol)

26. (S)-Methylmalonate semialdehyde:NAD+ oxidoreductase
   H2O + NAD+ + (2S)-2-methyl-3-oxopropanoate <-> H+ + NADH + Methylmalonate  (cytosol)

27. (S)-Methylmalonate semialdehyde:oxygen oxidoreductase
   h2o2 + Methylmalonate <-> H2O + O2 + (2S)-2-methyl-3-oxopropanoate  (cytosol)

28. L-Alanine:3-oxopropanoate aminotransferase
   L-Alanine + (2S)-2-methyl-3-oxopropanoate <-> pyr + 3aib  (cytosol)

29. L-3-Amino-isobutanoate:2-oxoglutarate aminotransferase
   akg + 3aib <-> glu-L + (2S)-2-methyl-3-oxopropanoate  (cytosol)

30. L-Valine:2-oxoglutarate aminotransferase
   akg + L-Valine <-> 3mob + glu-L  (cytosol)

31. L-Valine:NAD+ oxidoreductase(deaminating)
   H2O + NAD+ + L-Valine <-> 3mob + H+ + NADH + NH3  (cytosol)

32. L-Isoleucine:2-oxoglutarate aminotransferase
   akg + L-Isoleucine <-> 3mop + glu-L  (cytosol)

33. L-Isoleucine:oxygen oxidoreductase (deaminating)
   H2O + O2 + L-Isoleucine <-> 3mop + h2o2 + NH3  (cytosol)

34. 2-Methylbutanoyl-CoA:(acceptor) oxidoreductase
   A + 2-Methylbutyryl-CoA <-> AH2 + Tiglyl-CoA  (cytosol)

35. (2S,3S)-3-Hydroxy-2-methylbutanoyl-CoA hydro-liase
   2-methyl-3-hydroxy-butyryl-CoA <-> H2O + Tiglyl-CoA  (cytosol)

36. 3-Methylbutanoyl-CoA:(acceptor) 2,3-oxidoreductase
   FAD + Isovaleryl-CoA <-> FADH2 + Dimethylacryloyl-CoA  (cytosol)

37. 3-Hydroxyisopentyl-CoA hydro-lyase
   3-Hydroxyisovaleryl Coenzyme A <-> H2O + Dimethylacryloyl-CoA  (cytosol)

38. 3-Methylcrotonoyl-CoA:carbon-dioxide ligase (ADP-forming)
   ATP C10H12N5O13P3 + hco3 + Dimethylacryloyl-CoA <-> ADP C10H12N5O10P2 + Phosphate + 3-Methylglutaconyl-CoA  (cytosol)

39. (S)-3-Hydroxy-3-methylglutaryl-CoA hydro-lyase
   Hydroxymethylglutaryl CoA C27H39N7O20P3S <-> H2O + 3-Methylglutaconyl-CoA  (cytosol)

40. (2S)-alpha-Leucine 2,3-aminomutase
   L-Leucine <-> L-beta-Leucine  (cytosol)

41. (3R)-beta-Leucine:NAD+ oxidoreductase(deaminating)
   H2O + NAD+ + L-beta-Leucine <-> H+ + NADH + NH3 + beta-Ketoisocaproate  (cytosol)

42. (R)-2-Methyl-3-oxopropanoyl-CoA CoA-carbonylmutase
   (R)-Methylmalonyl-CoA <-> Succinyl-CoA  (extracellular space)

43. L-leucine:NAD+ oxidoreductase(deaminating)
   H2O + NAD+ + L-Leucine <-> H+ + NH3 + NADH + 4mop  (extracellular space)

44. L-Leucine:2-oxoglutarate aminotransferase
   akg + L-Leucine <-> glu-L + 4mop  (extracellular space)

45. rxn07432
   Thiamine diphosphate + 4mop <-> CO2 + 3-Methyl-1-hydroxybutyl-TPP  (extracellular space)

46. rxn07433
   Enzyme N6-(lipoyl)lysine + 3-Methyl-1-hydroxybutyl-TPP <-> Thiamine diphosphate + S-(3-Methylbutanoyl)-dihydrolipoamide-E  (extracellular space)

47. 3-methylbutanoyl-CoA:enzyme N6-(dihydrolipoyl)lysine
   Isovaleryl-CoA + Dihydrolipoamide-E <-> CoA + S-(3-Methylbutanoyl)-dihydrolipoamide-E  (extracellular space)

48. rxn07430
   Thiamine diphosphate + 3mob <-> CO2 + 2-Methyl-1-hydroxypropyl-TPP  (extracellular space)

49. rxn07431
   Enzyme N6-(lipoyl)lysine + 2-Methyl-1-hydroxypropyl-TPP <-> Thiamine diphosphate + Enzyme N6-(S-[2-methylpropanoyl]dihydrolipoyl)lysine  (extracellular space)

50. 2-methylpropanoyl-CoA:enzyme N6-(dihydrolipoyl)lysine
   Isobutyryl-CoA + Dihydrolipoamide-E <-> CoA + Enzyme N6-(S-[2-methylpropanoyl]dihydrolipoyl)lysine  (extracellular space)

51. rxn07434
   Thiamine diphosphate + 3mop <-> CO2 + 2-Methyl-1-hydroxybutyl-TPP  (extracellular space)

52. rxn07435
   Enzyme N6-(lipoyl)lysine + 2-Methyl-1-hydroxybutyl-TPP <-> Thiamine diphosphate + S-(2-Methylbutanoyl)-dihydrolipoamide-E  (extracellular space)

53. (S)-2-methylbutanoyl-CoA:enzyme N6-(dihydrolipoyl)lysine
   Dihydrolipoamide-E + (S)-2-Methylbutanoyl-CoA <-> CoA + S-(2-Methylbutanoyl)-dihydrolipoamide-E  (extracellular space)

54. 4-methyl-2-oxopentanoate:ferredoxin oxidoreductase (decarboxylating
   2 Oxidizedferredoxin + CoA + 4mop <-> CO2 + H+ + 2 Reducedferredoxin + Isovaleryl-CoA  (extracellular space)

55. 3-methyl-2-oxobutanoate:ferredoxin oxidoreductase(decarboxylating
   2 Oxidizedferredoxin + CoA + 3mob <-> CO2 + H+ + 2 Reducedferredoxin + Isobutyryl-CoA  (extracellular space)

56. (S)-3-methyl-2-oxopentanoate:ferredoxin oxidoreductase(decarboxylating
   2 Oxidizedferredoxin + CoA + 3mop <-> CO2 + H+ + 2 Reducedferredoxin + (S)-2-Methylbutanoyl-CoA  (extracellular space)

57. 2-Methylbutanoyl-CoA:(acceptor) oxidoreductase
   A + (S)-2-Methylbutanoyl-CoA <-> AH2 + Tiglyl-CoA  (extracellular space)

58. 2-methylpropanoyl-CoA:(acceptor) 2,3-oxidoreductase
   A + Isobutyryl-CoA <-> AH2 + 2-Methylprop-2-enoyl-CoA  (extracellular space)

59. (S)-3-Hydroxyisobutyryl-CoA hydro-lyase
   H2O + 2-Methylprop-2-enoyl-CoA <-> (S)-3-Hydroxyisobutyryl-CoA  (extracellular space)

60. (S)-3-Hydroxyisobutyryl-CoA hydrolase
   H2O + (S)-3-Hydroxyisobutyryl-CoA <-> CoA + (2R)-3-hydroxy-2-methylpropanoate  (extracellular space)

61. 3-Hydroxy-2-methylpropanoate:NAD+ oxidoreductase
   NAD+ + (2R)-3-hydroxy-2-methylpropanoate <-> H+ + NADH + (2S)-2-methyl-3-oxopropanoate  (extracellular space)

62. (S)-Methylmalonate semialdehyde:NAD+ oxidoreductase (CoA-propanoylating)
   NAD+ + CoA + (2S)-2-methyl-3-oxopropanoate <-> CO2 + H+ + NADH + Propanoyl-CoA  (extracellular space)

63. Propanoyl-CoA:acetyl-CoA C-acyltransferase
   Acetyl-CoA + Propanoyl-CoA <-> CoA + 2-Methylacetoacetyl-CoA  (extracellular space)

64. (2S,3S)-3-hydroxy-2-methylbutanoyl-CoA:NAD+ oxidoreductase
   NAD+ + 2-methyl-3-hydroxy-butyryl-CoA <-> H+ + NADH + 2-Methylacetoacetyl-CoA  (extracellular space)

65. Propanoyl-CoA:carbon-dioxide ligase (ADP-forming)
   ATP C10H12N5O13P3 + hco3 + Propanoyl-CoA <-> Phosphate + ADP C10H12N5O10P2 + (S)-Methylmalonyl-CoA  (extracellular space)

66. (R)-2-Methyl-3-oxopropanoyl-CoA 2-epimerase
   (R)-Methylmalonyl-CoA <-> (S)-Methylmalonyl-CoA  (extracellular space)

67. (S)-Methylmalonate semialdehyde:NAD+ oxidoreductase
   H2O + NAD+ + (2S)-2-methyl-3-oxopropanoate <-> H+ + NADH + Methylmalonate  (extracellular space)

68. (S)-Methylmalonate semialdehyde:oxygen oxidoreductase
   h2o2 + Methylmalonate <-> H2O + O2 + (2S)-2-methyl-3-oxopropanoate  (extracellular space)

69. L-Alanine:3-oxopropanoate aminotransferase
   L-Alanine + (2S)-2-methyl-3-oxopropanoate <-> pyr + 3aib  (extracellular space)

70. L-3-Amino-isobutanoate:2-oxoglutarate aminotransferase
   akg + 3aib <-> glu-L + (2S)-2-methyl-3-oxopropanoate  (extracellular space)

71. L-Valine:2-oxoglutarate aminotransferase
   akg + L-Valine <-> glu-L + 3mob  (extracellular space)

72. L-Valine:NAD+ oxidoreductase(deaminating)
   H2O + NAD+ + L-Valine <-> H+ + NH3 + NADH + 3mob  (extracellular space)

73. L-Isoleucine:2-oxoglutarate aminotransferase
   akg + L-Isoleucine <-> glu-L + 3mop  (extracellular space)

74. L-Isoleucine:oxygen oxidoreductase (deaminating)
   H2O + O2 + L-Isoleucine <-> h2o2 + NH3 + 3mop  (extracellular space)

75. 2-Methylbutanoyl-CoA:(acceptor) oxidoreductase
   A + 2-Methylbutyryl-CoA <-> AH2 + Tiglyl-CoA  (extracellular space)

76. (2S,3S)-3-Hydroxy-2-methylbutanoyl-CoA hydro-liase
   2-methyl-3-hydroxy-butyryl-CoA <-> H2O + Tiglyl-CoA  (extracellular space)

77. 3-Methylbutanoyl-CoA:(acceptor) 2,3-oxidoreductase
   FAD + Isovaleryl-CoA <-> FADH2 + Dimethylacryloyl-CoA  (extracellular space)

78. 3-Hydroxyisopentyl-CoA hydro-lyase
   3-Hydroxyisovaleryl Coenzyme A <-> H2O + Dimethylacryloyl-CoA  (extracellular space)

79. 3-Methylcrotonoyl-CoA:carbon-dioxide ligase (ADP-forming)
   ATP C10H12N5O13P3 + hco3 + Dimethylacryloyl-CoA <-> Phosphate + ADP C10H12N5O10P2 + 3-Methylglutaconyl-CoA  (extracellular space)

80. (S)-3-Hydroxy-3-methylglutaryl-CoA hydro-lyase
   Hydroxymethylglutaryl CoA C27H39N7O20P3S <-> H2O + 3-Methylglutaconyl-CoA  (extracellular space)

81. (2S)-alpha-Leucine 2,3-aminomutase
   L-Leucine <-> L-beta-Leucine  (extracellular space)

82. (3R)-beta-Leucine:NAD+ oxidoreductase(deaminating)
   H2O + NAD+ + L-beta-Leucine <-> H+ + NH3 + NADH + beta-Ketoisocaproate  (extracellular space)

83. (R)-2-Methyl-3-oxopropanoyl-CoA CoA-carbonylmutase
   (R)-Methylmalonyl-CoA <-> Succinyl-CoA  (periplasm)

84. L-leucine:NAD+ oxidoreductase(deaminating)
   H2O + NAD+ + L-Leucine <-> H+ + NH3 + NADH + 4mop  (periplasm)

85. L-Leucine:2-oxoglutarate aminotransferase
   akg + L-Leucine <-> glu-L + 4mop  (periplasm)

86. rxn07432
   Thiamine diphosphate + 4mop <-> CO2 + 3-Methyl-1-hydroxybutyl-TPP  (periplasm)

87. rxn07433
   Enzyme N6-(lipoyl)lysine + 3-Methyl-1-hydroxybutyl-TPP <-> Thiamine diphosphate + S-(3-Methylbutanoyl)-dihydrolipoamide-E  (periplasm)

88. 3-methylbutanoyl-CoA:enzyme N6-(dihydrolipoyl)lysine
   Isovaleryl-CoA + Dihydrolipoamide-E <-> CoA + S-(3-Methylbutanoyl)-dihydrolipoamide-E  (periplasm)

89. rxn07430
   Thiamine diphosphate + 3mob <-> CO2 + 2-Methyl-1-hydroxypropyl-TPP  (periplasm)

90. rxn07431
   Enzyme N6-(lipoyl)lysine + 2-Methyl-1-hydroxypropyl-TPP <-> Thiamine diphosphate + Enzyme N6-(S-[2-methylpropanoyl]dihydrolipoyl)lysine  (periplasm)

91. 2-methylpropanoyl-CoA:enzyme N6-(dihydrolipoyl)lysine
   Isobutyryl-CoA + Dihydrolipoamide-E <-> CoA + Enzyme N6-(S-[2-methylpropanoyl]dihydrolipoyl)lysine  (periplasm)

92. rxn07434
   Thiamine diphosphate + 3mop <-> CO2 + 2-Methyl-1-hydroxybutyl-TPP  (periplasm)

93. rxn07435
   Enzyme N6-(lipoyl)lysine + 2-Methyl-1-hydroxybutyl-TPP <-> Thiamine diphosphate + S-(2-Methylbutanoyl)-dihydrolipoamide-E  (periplasm)

94. (S)-2-methylbutanoyl-CoA:enzyme N6-(dihydrolipoyl)lysine
   Dihydrolipoamide-E + (S)-2-Methylbutanoyl-CoA <-> CoA + S-(2-Methylbutanoyl)-dihydrolipoamide-E  (periplasm)

95. 4-methyl-2-oxopentanoate:ferredoxin oxidoreductase (decarboxylating
   2 Oxidizedferredoxin + CoA + 4mop <-> CO2 + H+ + 2 Reducedferredoxin + Isovaleryl-CoA  (periplasm)

96. 3-methyl-2-oxobutanoate:ferredoxin oxidoreductase(decarboxylating
   2 Oxidizedferredoxin + CoA + 3mob <-> CO2 + H+ + 2 Reducedferredoxin + Isobutyryl-CoA  (periplasm)

97. (S)-3-methyl-2-oxopentanoate:ferredoxin oxidoreductase(decarboxylating
   2 Oxidizedferredoxin + CoA + 3mop <-> CO2 + H+ + 2 Reducedferredoxin + (S)-2-Methylbutanoyl-CoA  (periplasm)

98. 2-Methylbutanoyl-CoA:(acceptor) oxidoreductase
   A + (S)-2-Methylbutanoyl-CoA <-> AH2 + Tiglyl-CoA  (periplasm)

99. 2-methylpropanoyl-CoA:(acceptor) 2,3-oxidoreductase
   A + Isobutyryl-CoA <-> AH2 + 2-Methylprop-2-enoyl-CoA  (periplasm)

100. (S)-3-Hydroxyisobutyryl-CoA hydro-lyase
   H2O + 2-Methylprop-2-enoyl-CoA <-> (S)-3-Hydroxyisobutyryl-CoA  (periplasm)

101. (S)-3-Hydroxyisobutyryl-CoA hydrolase
   H2O + (S)-3-Hydroxyisobutyryl-CoA <-> CoA + (2R)-3-hydroxy-2-methylpropanoate  (periplasm)

102. 3-Hydroxy-2-methylpropanoate:NAD+ oxidoreductase
   NAD+ + (2R)-3-hydroxy-2-methylpropanoate <-> H+ + NADH + (2S)-2-methyl-3-oxopropanoate  (periplasm)

103. (S)-Methylmalonate semialdehyde:NAD+ oxidoreductase (CoA-propanoylating)
   NAD+ + CoA + (2S)-2-methyl-3-oxopropanoate <-> CO2 + H+ + NADH + Propanoyl-CoA  (periplasm)

104. Propanoyl-CoA:acetyl-CoA C-acyltransferase
   Acetyl-CoA + Propanoyl-CoA <-> CoA + 2-Methylacetoacetyl-CoA  (periplasm)

105. (2S,3S)-3-hydroxy-2-methylbutanoyl-CoA:NAD+ oxidoreductase
   NAD+ + 2-methyl-3-hydroxy-butyryl-CoA <-> H+ + NADH + 2-Methylacetoacetyl-CoA  (periplasm)

106. Propanoyl-CoA:carbon-dioxide ligase (ADP-forming)
   ATP C10H12N5O13P3 + hco3 + Propanoyl-CoA <-> Phosphate + ADP C10H12N5O10P2 + (S)-Methylmalonyl-CoA  (periplasm)

107. (R)-2-Methyl-3-oxopropanoyl-CoA 2-epimerase
   (R)-Methylmalonyl-CoA <-> (S)-Methylmalonyl-CoA  (periplasm)

108. (S)-Methylmalonate semialdehyde:NAD+ oxidoreductase
   H2O + NAD+ + (2S)-2-methyl-3-oxopropanoate <-> H+ + NADH + Methylmalonate  (periplasm)

109. (S)-Methylmalonate semialdehyde:oxygen oxidoreductase
   h2o2 + Methylmalonate <-> H2O + O2 + (2S)-2-methyl-3-oxopropanoate  (periplasm)

110. L-Alanine:3-oxopropanoate aminotransferase
   L-Alanine + (2S)-2-methyl-3-oxopropanoate <-> pyr + 3aib  (periplasm)

111. L-3-Amino-isobutanoate:2-oxoglutarate aminotransferase
   akg + 3aib <-> glu-L + (2S)-2-methyl-3-oxopropanoate  (periplasm)

112. L-Valine:2-oxoglutarate aminotransferase
   akg + L-Valine <-> glu-L + 3mob  (periplasm)

113. L-Valine:NAD+ oxidoreductase(deaminating)
   H2O + NAD+ + L-Valine <-> H+ + NH3 + NADH + 3mob  (periplasm)

114. L-Isoleucine:2-oxoglutarate aminotransferase
   akg + L-Isoleucine <-> glu-L + 3mop  (periplasm)

115. L-Isoleucine:oxygen oxidoreductase (deaminating)
   H2O + O2 + L-Isoleucine <-> h2o2 + NH3 + 3mop  (periplasm)

116. 2-Methylbutanoyl-CoA:(acceptor) oxidoreductase
   A + 2-Methylbutyryl-CoA <-> AH2 + Tiglyl-CoA  (periplasm)

117. (2S,3S)-3-Hydroxy-2-methylbutanoyl-CoA hydro-liase
   2-methyl-3-hydroxy-butyryl-CoA <-> H2O + Tiglyl-CoA  (periplasm)

118. 3-Methylbutanoyl-CoA:(acceptor) 2,3-oxidoreductase
   FAD + Isovaleryl-CoA <-> FADH2 + Dimethylacryloyl-CoA  (periplasm)

119. 3-Hydroxyisopentyl-CoA hydro-lyase
   3-Hydroxyisovaleryl Coenzyme A <-> H2O + Dimethylacryloyl-CoA  (periplasm)

120. 3-Methylcrotonoyl-CoA:carbon-dioxide ligase (ADP-forming)
   ATP C10H12N5O13P3 + hco3 + Dimethylacryloyl-CoA <-> Phosphate + ADP C10H12N5O10P2 + 3-Methylglutaconyl-CoA  (periplasm)

121. (S)-3-Hydroxy-3-methylglutaryl-CoA hydro-lyase
   Hydroxymethylglutaryl CoA C27H39N7O20P3S <-> H2O + 3-Methylglutaconyl-CoA  (periplasm)

122. (2S)-alpha-Leucine 2,3-aminomutase
   L-Leucine <-> L-beta-Leucine  (periplasm)

123. (3R)-beta-Leucine:NAD+ oxidoreductase(deaminating)
   H2O + NAD+ + L-beta-Leucine <-> H+ + NH3 + NADH + beta-Ketoisocaproate  (periplasm)

Subsystem: Valine, leucine and isoleucine degradation